Model Exported from COBRA Toolbox (emilpaulitz/PCM): MetaCyc:glycolysis I (from glucose 6-phosphate)
Organism: an organism or community that the file does not name
30 reactions and 18 genes.

1. Pyr kinase (PyrK_h_EXP_1), EC 2.7.1.40
   Adenosine 5-diphosphate + Phosphoenolpyruvate + H+, proton + 0.00453548 prot_G00031 + 0.00474052 prot_G00832 → Adenosine 5-triphosphate + Pyruvate  (chloroplast)
   Genes: ATIshikawa_1G39110 and ATIshikawa_3G32120

2. ATP:pyruvate,water phosphotransferase (R00199), EC 2.7.9.2
   H2O, water + Adenosine 5-triphosphate + Pyruvate + 0.44695 prot_standard → Adenosine 5-monophosphate + Orthophosphate + Phosphoenolpyruvate + 2 H+, proton  (chloroplast)
   Note: Evidence and GPR from Uniprot or BRENDA

3. Pyr kinase (PyrK_h_EXP_2), EC 2.7.1.40
   Adenosine 5-diphosphate + Phosphoenolpyruvate + H+, proton + 0.00474052 prot_G00832 + 0.00459929 prot_G01427 → Adenosine 5-triphosphate + Pyruvate  (chloroplast)
   Genes: ATIshikawa_3G32120 and ATIshikawa_5G51570

4. ATP:D-fructose-6-phosphate 1-phosphotransferase (R00756_EXP_1), EC 2.7.1.11
   Adenosine 5-triphosphate + H+, proton + D-Fructose 6-phosphate + 0.226403 prot_G00525 → Adenosine 5-diphosphate + Fructose 1,6-bisphosphate  (chloroplast)
   Genes: ATIshikawa_2G22350

5. ATP:3-phospho-D-glycerate 1-phosphotransferase (reversible) (R01512_REV_EXP_1), EC 2.7.2.3
   Adenosine 5-diphosphate + 3-Phospho-D-glyceroyl phosphate + 0.00435667 prot_G00344 → Adenosine 5-triphosphate + 3-Phosphoglycerate  (chloroplast)
   Genes: ATIshikawa_1G51590

6. ATP:D-fructose-6-phosphate 1-phosphotransferase (R00756_EXP_2), EC 2.7.1.11
   Adenosine 5-triphosphate + H+, proton + D-Fructose 6-phosphate + 0.218176 prot_G01425 → Adenosine 5-diphosphate + Fructose 1,6-bisphosphate  (chloroplast)
   Genes: ATIshikawa_5G59980

7. ATP:3-phospho-D-glycerate 1-phosphotransferase (reversible) (R01512_REV_EXP_2), EC 2.7.2.3
   Adenosine 5-diphosphate + 3-Phospho-D-glyceroyl phosphate + 0.00436922 prot_G00750 → Adenosine 5-triphosphate + 3-Phosphoglycerate  (chloroplast)
   Genes: ATIshikawa_3G21600

8. ATP:3-phospho-D-glycerate 1-phosphotransferase (R01512_EXP_1), EC 2.7.2.3
   Adenosine 5-triphosphate + 3-Phosphoglycerate + 0.135432 prot_G00344 → Adenosine 5-diphosphate + 3-Phospho-D-glyceroyl phosphate  (chloroplast)
   Genes: ATIshikawa_1G51590

9. D-glyceraldehyde-3-phosphate:NAD+ oxidoreductase (phosphorylating) (reversible) (R01061_REV_EXP_1), EC 1.2.1.12, 1.2.1.59
   NADH + H+, proton + 3-Phospho-D-glyceroyl phosphate + 0.140667 prot_G00242 → Orthophosphate + Glyceraldehyde 3-phosphate + NAD+  (chloroplast)
   Genes: ATIshikawa_1G25170

10. D-glyceraldehyde-3-phosphate aldose-ketose-isomerase (R01015), EC 5.3.1.1
   Glyceraldehyde 3-phosphate + 0.00227774 prot_G00417 → glycerone phosphate  (chloroplast)
   Genes: ATIshikawa_2G21240

11. D-glyceraldehyde-3-phosphate aldose-ketose-isomerase (reversible) (R01015_REV), EC 5.3.1.1
   glycerone phosphate + 0.00711163 prot_G00417 → Glyceraldehyde 3-phosphate  (chloroplast)
   Genes: ATIshikawa_2G21240

12. D-glyceraldehyde-3-phosphate:NAD+ oxidoreductase (phosphorylating) (R01061_EXP_1), EC 1.2.1.12, 1.2.1.59
   Orthophosphate + Glyceraldehyde 3-phosphate + NAD+ + 0.0862292 prot_G00242 → NADH + H+, proton + 3-Phospho-D-glyceroyl phosphate  (chloroplast)
   Genes: ATIshikawa_1G25170

13. D-glyceraldehyde-3-phosphate:NAD+ oxidoreductase (phosphorylating) (reversible) (R01061_REV_EXP_2), EC 1.2.1.12, 1.2.1.59
   NADH + H+, proton + 3-Phospho-D-glyceroyl phosphate + 0.140475 prot_G00217 → Orthophosphate + Glyceraldehyde 3-phosphate + NAD+  (chloroplast)
   Genes: ATIshikawa_1G71460

14. D-glyceraldehyde-3-phosphate:NAD+ oxidoreductase (phosphorylating) (R01061_EXP_2), EC 1.2.1.12, 1.2.1.59
   Orthophosphate + Glyceraldehyde 3-phosphate + NAD+ + 0.0861111 prot_G00217 → NADH + H+, proton + 3-Phospho-D-glyceroyl phosphate  (chloroplast)
   Genes: ATIshikawa_1G71460

15. D-fructose-1,6-bisphosphate D-glyceraldehyde-3-phosphate-lyase (glycerone-phosphate-forming) (reversible) (R01068_REV_EXP_1), EC 4.1.2.13
   4 H+, proton + glycerone phosphate + Glyceraldehyde 3-phosphate + 1.22417 prot_G00534 → Fructose 1,6-bisphosphate  (chloroplast)
   Genes: ATIshikawa_2G10610

16. D-Fructose-1,6-bisphosphate 1-phosphohydrolase (R00762), EC 3.1.3.11
   H2O, water + Fructose 1,6-bisphosphate + 4.18011 prot_G00721 → Orthophosphate + 2 H+, proton + D-Fructose 6-phosphate  (chloroplast)
   Genes: ATIshikawa_3G49300

17. D-fructose-1,6-bisphosphate D-glyceraldehyde-3-phosphate-lyase (glycerone-phosphate-forming) (reversible) (R01068_REV_EXP_2), EC 4.1.2.13
   4 H+, proton + glycerone phosphate + Glyceraldehyde 3-phosphate + 1.24014 prot_G00442 → Fructose 1,6-bisphosphate  (chloroplast)
   Genes: ATIshikawa_2G21410

18. D-fructose-1,6-bisphosphate D-glyceraldehyde-3-phosphate-lyase (glycerone-phosphate-forming) (R01068_EXP_1), EC 4.1.2.13
   Fructose 1,6-bisphosphate + 0.151835 prot_G00534 → 4 H+, proton + glycerone phosphate + Glyceraldehyde 3-phosphate  (chloroplast)
   Genes: ATIshikawa_2G10610

19. D-fructose-1,6-bisphosphate D-glyceraldehyde-3-phosphate-lyase (glycerone-phosphate-forming) (reversible) (R01068_REV_EXP_3), EC 4.1.2.13
   4 H+, proton + glycerone phosphate + Glyceraldehyde 3-phosphate + 1.24274 prot_G01083 → Fructose 1,6-bisphosphate  (chloroplast)
   Genes: ATIshikawa_4G46430

20. D-fructose-1,6-bisphosphate D-glyceraldehyde-3-phosphate-lyase (glycerone-phosphate-forming) (R01068_EXP_2), EC 4.1.2.13
   Fructose 1,6-bisphosphate + 0.153816 prot_G00442 → 4 H+, proton + glycerone phosphate + Glyceraldehyde 3-phosphate  (chloroplast)
   Genes: ATIshikawa_2G21410

21. D-fructose-1,6-bisphosphate D-glyceraldehyde-3-phosphate-lyase (glycerone-phosphate-forming) (R01068_EXP_3), EC 4.1.2.13
   Fructose 1,6-bisphosphate + 0.154139 prot_G01083 → 4 H+, proton + glycerone phosphate + Glyceraldehyde 3-phosphate  (chloroplast)
   Genes: ATIshikawa_4G46430

22. alpha-D-Glucose 6-phosphate ketol-isomerase (reversible) (R02740_REV), EC 5.3.1.9
   D-Fructose 6-phosphate + 0.0239038 prot_G01151 → alpha-D-Glucose 6-phosphate  (chloroplast)
   Genes: ATIshikawa_4G32100

23. alpha-D-Glucose 6-phosphate ketol-isomerase (R02740), EC 5.3.1.9
   alpha-D-Glucose 6-phosphate + 0.00466592 prot_G01151 → D-Fructose 6-phosphate  (chloroplast)
   Genes: ATIshikawa_4G32100

24. ATP:3-phospho-D-glycerate 1-phosphotransferase (R01512_EXP_2), EC 2.7.2.3
   Adenosine 5-triphosphate + 3-Phosphoglycerate + 0.135823 prot_G00750 → Adenosine 5-diphosphate + 3-Phospho-D-glyceroyl phosphate  (chloroplast)
   Genes: ATIshikawa_3G21600

25. D-phosphoglycerate 2,3-phosphomutase (reversible) (R01518_REV_EXP_1), EC 5.4.2.11, 5.4.2.12
   3-Phosphoglycerate + 0.0163716 prot_G00325 → 2-Phosphoglycerate  (chloroplast)
   Genes: ATIshikawa_1G30610

26. 2-phospho-D-glycerate hydro-lyase (phosphoenolpyruvate-forming) (R00658), EC 4.2.1.11
   2-Phosphoglycerate + 0.0516727 prot_G00386 → H2O, water + Phosphoenolpyruvate  (chloroplast)
   Genes: ATIshikawa_1G66320

27. 2-phospho-D-glycerate hydro-lyase (phosphoenolpyruvate-forming) (reversible) (R00658_REV), EC 4.2.1.11
   H2O, water + Phosphoenolpyruvate + 0.348832 prot_G00386 → 2-Phosphoglycerate  (chloroplast)
   Genes: ATIshikawa_1G66320

28. D-phosphoglycerate 2,3-phosphomutase (R01518_EXP_1), EC 5.4.2.11, 5.4.2.12
   2-Phosphoglycerate + 0.00271155 prot_G00325 → 3-Phosphoglycerate  (chloroplast)
   Genes: ATIshikawa_1G30610

29. D-phosphoglycerate 2,3-phosphomutase (reversible) (R01518_REV_EXP_2), EC 5.4.2.11, 5.4.2.12
   3-Phosphoglycerate + 0.016358 prot_G00001 → 2-Phosphoglycerate  (chloroplast)
   Genes: ATIshikawa_1G70070

30. D-phosphoglycerate 2,3-phosphomutase (R01518_EXP_2), EC 5.4.2.11, 5.4.2.12
   2-Phosphoglycerate + 0.00270929 prot_G00001 → 3-Phosphoglycerate  (chloroplast)
   Genes: ATIshikawa_1G70070